A KEGG organism pathway
Organism: Pseudomonas alvandae B21-020 (Prokaryotes > Bacteria > other Gammaproteobacteria > Pseudomonas)
Genes are placed on KEGG's reference pathway by orthology. The organism may not use every step.

[Reaction sequence 1 (genes listed for only part of it)]
(1) GTP => Formamidopyrimidine nucleoside triphosphate. GTP + H2O <=> Formamidopyrimidine nucleoside triphosphate (R00428, EC 3.5.4.16). Catalysed by GTP cyclohydrolase IA: folE (LOY40_04585), folE (LOY40_07380); GTP cyclohydrolase IB: folE2 (LOY40_29000).
(2) Formamidopyrimidine nucleoside triphosphate => 2,5-Diaminopyrimidine nucleoside triphosphate. Formamidopyrimidine nucleoside triphosphate + H2O <=> 2,5-Diaminopyrimidine nucleoside triphosphate + Formate (R05046, EC 3.5.4.16). Catalysed by GTP cyclohydrolase IA: folE; GTP cyclohydrolase IB: folE2.
(3) 2,5-Diaminopyrimidine nucleoside triphosphate <=> 2,5-Diamino-6-(5'-triphosphoryl-3',4'-trihydroxy-2'-oxopentyl)-amino-4-oxopyrimidine (R05048, EC 3.5.4.16). Catalysed by GTP cyclohydrolase IA: folE; GTP cyclohydrolase IB: folE2.
(4) 2,5-Diamino-6-(5'-triphosphoryl-3',4'-trihydroxy-2'-oxopentyl)-amino-4-oxopyrimidine => 7,8-Dihydroneopterin 3'-triphosphate. 7,8-Dihydroneopterin 3'-triphosphate + H2O <=> 2,5-Diamino-6-(5'-triphosphoryl-3',4'-trihydroxy-2'-oxopentyl)-amino-4-oxopyrimidine (R04639, EC 3.5.4.16). Catalysed by GTP cyclohydrolase IA: folE; GTP cyclohydrolase IB: folE2.
(5) 7,8-Dihydroneopterin 3'-triphosphate => Dihydroneopterin phosphate. Reaction R04638. No gene is listed for this step.
(6) Dihydroneopterin phosphate => 7,8-Dihydroneopterin. Reaction R04621. No gene is listed for this step.
  Alternative to steps 5-6: 7,8-Dihydroneopterin 3'-triphosphate => 7,8-Dihydroneopterin. 7,8-Dihydroneopterin 3'-triphosphate + 3 H2O <=> 7,8-Dihydroneopterin + 3 Orthophosphate (R04620, EC 3.1.3.1). Catalysed by alkaline phosphatase D: LOY40_04135, LOY40_02615.
(7) 7,8-Dihydroneopterin => 6-(Hydroxymethyl)-7,8-dihydropterin. 7,8-Dihydroneopterin <=> Glycolaldehyde + 6-(Hydroxymethyl)-7,8-dihydropterin (R03504, EC 4.1.2.25). Catalysed by 7,8-dihydroneopterin aldolase/epimerase/oxygenase: folB (LOY40_26375).
(8) 6-(Hydroxymethyl)-7,8-dihydropterin => 6-Hydroxymethyl-7,8-dihydropterin diphosphate. ATP + 6-(Hydroxymethyl)-7,8-dihydropterin <=> AMP + 6-Hydroxymethyl-7,8-dihydropterin diphosphate (R03503, EC 2.7.6.3). Catalysed by 2-amino-4-hydroxy-6-hydroxymethyldihydropteridine diphosphokinase: folK (LOY40_24540), folK (LOY40_26370).
(9) From the product of step 7: 6-(Hydroxymethyl)-7,8-dihydropterin => Dihydropteroate. 6-(Hydroxymethyl)-7,8-dihydropterin + 4-Aminobenzoate <=> Dihydropteroate + H2O (R03066, EC 2.5.1.15). Catalysed by dihydropteroate synthase: folP (LOY40_04005).
(10) From the product of step 8: 6-Hydroxymethyl-7,8-dihydropterin diphosphate => Dihydropteroate. 6-Hydroxymethyl-7,8-dihydropterin diphosphate + 4-Aminobenzoate <=> Diphosphate + Dihydropteroate (R03067, EC 2.5.1.15). Catalysed by dihydropteroate synthase: folP.
(11) Dihydropteroate => Dihydrofolate. ATP + Dihydropteroate + L-Glutamate <=> ADP + Orthophosphate + Dihydrofolate (R02237, EC 6.3.2.12, 6.3.2.17). Catalysed by dihydrofolate synthase / folylpolyglutamate synthase: folC (LOY40_19550).
(12) Dihydrofolate <=> Tetrahydrofolate. Tetrahydrofolate + NAD+ <=> Dihydrofolate + NADH + H+ (R00936, EC 1.5.1.3). Catalysed by dihydrofolate reductase: LOY40_27510; dihydromonapterin reductase / dihydrofolate reductase: folM (LOY40_04590). Alternatively: Tetrahydrofolate + NADP+ <=> Dihydrofolate + NADPH + H+ (R00939, EC 1.5.1.3). Catalysed by dihydrofolate reductase: LOY40_27510; dihydromonapterin reductase / dihydrofolate reductase: folM.

[Reaction sequence 2]
(1) GTP => Formamidopyrimidine nucleoside triphosphate. Reaction R00428 (folE, folE2), as in step 1 of reaction sequence 1.
(2) Formamidopyrimidine nucleoside triphosphate => 2,5-Diaminopyrimidine nucleoside triphosphate. Reaction R05046 (folE, folE2), as in step 2 of reaction sequence 1.
(3) 2,5-Diaminopyrimidine nucleoside triphosphate => 2,5-Diamino-6-(5'-triphosphoryl-3',4'-trihydroxy-2'-oxopentyl)-amino-4-oxopyrimidine. Reaction R05048 (folE, folE2), as in step 3 of reaction sequence 1.
(4) 2,5-Diamino-6-(5'-triphosphoryl-3',4'-trihydroxy-2'-oxopentyl)-amino-4-oxopyrimidine => 7,8-Dihydroneopterin 3'-triphosphate. Reaction R04639 (folE, folE2), as in step 4 of reaction sequence 1.
(5) 7,8-Dihydroneopterin 3'-triphosphate => 6-Carboxy-5,6,7,8-tetrahydropterin. 7,8-Dihydroneopterin 3'-triphosphate + H2O <=> 6-Carboxy-5,6,7,8-tetrahydropterin + Acetaldehyde + Triphosphate (R09959, EC 4.1.2.50). Catalysed by 6-pyruvoyltetrahydropterin/6-carboxytetrahydropterin synthase: queD (LOY40_19740).
(6) 6-Carboxy-5,6,7,8-tetrahydropterin => 7-Carboxy-7-carbaguanine. 6-Carboxy-5,6,7,8-tetrahydropterin <=> 7-Carboxy-7-carbaguanine + Ammonia (R10002, EC 4.3.99.3). Catalysed by 7-carboxy-7-deazaguanine synthase: queE (LOY40_06045).
(7) 7-Carboxy-7-carbaguanine => 7-Cyano-7-carbaguanine. 2 ATP + Ammonia + 7-Carboxy-7-carbaguanine <=> 2 AMP + 2 Diphosphate + 7-Cyano-7-carbaguanine (R09978, EC 6.3.4.20). Catalysed by 7-cyano-7-deazaguanine synthase: queC (LOY40_02385), queC (LOY40_06050).
(8) 7-Cyano-7-carbaguanine => 7-Aminomethyl-7-carbaguanine. 7-Aminomethyl-7-carbaguanine + 2 NADP+ <=> 7-Cyano-7-carbaguanine + 2 NADPH + 2 H+ (R07605, EC 1.7.1.13). Catalysed by 7-cyano-7-deazaguanine reductase: queF (LOY40_09435).

[Reaction sequence 3]
(1) GTP => (8S)-3',8-Cyclo-7,8-dihydroguanosine 5'-triphosphate. GTP + S-Adenosyl-L-methionine + Reduced acceptor <=> (8S)-3',8-Cyclo-7,8-dihydroguanosine 5'-triphosphate + 5'-Deoxyadenosine + L-Methionine + Acceptor (R09394, EC 4.1.99.22). Catalysed by GTP 3',8-cyclase: moaA (LOY40_13935), LOY40_08325.
(2) (8S)-3',8-Cyclo-7,8-dihydroguanosine 5'-triphosphate => Precursor Z. (8S)-3',8-Cyclo-7,8-dihydroguanosine 5'-triphosphate + H2O <=> Precursor Z + Diphosphate (R11372, EC 4.6.1.17). Catalysed by cyclic pyranopterin monophosphate synthase: moaC (LOY40_05250).
(3) Precursor Z => Molybdopterin. Precursor Z + 2 Thiocarboxy-[sulfur-carrier protein] <=> Molybdopterin + 2 Sulfur-carrier protein (R09395, EC 2.8.1.12). Catalysed by molybdopterin synthase catalytic subunit: moaE (LOY40_05260).
(4) Molybdopterin => Adenylated molybdopterin. ATP + Molybdopterin <=> Diphosphate + Adenylated molybdopterin (R09726, EC 2.7.7.75). Catalysed by molybdopterin adenylyltransferase: moaB (LOY40_13855), moaB (LOY40_20020).
(5) Adenylated molybdopterin => Molybdoenzyme molybdenum cofactor. Adenylated molybdopterin + Molybdate <=> Molybdoenzyme molybdenum cofactor + AMP + H2O (R09735, EC 2.10.1.1). Catalysed by molybdopterin molybdotransferase: LOY40_13860, LOY40_20015.

[Further reactions]
  GTP => 2,5-Diamino-6-(5-phospho-D-ribosylamino)pyrimidin-4(3H)-one. GTP + 4 H2O <=> Formate + 2,5-Diamino-6-(5-phospho-D-ribosylamino)pyrimidin-4(3H)-one + 2 Orthophosphate (R00425, EC 3.5.4.25). Catalysed by GTP cyclohydrolase II: ribA (LOY40_25695); 3,4-dihydroxy 2-butanone 4-phosphate synthase / GTP cyclohydrolase II: ribBA (LOY40_25725), ribBA (LOY40_12195).
  7,8-Dihydroneopterin 3'-triphosphate => 6-Pyruvoyltetrahydropterin. 7,8-Dihydroneopterin 3'-triphosphate <=> 6-Pyruvoyltetrahydropterin + Triphosphate (R04286, EC 4.2.3.12). Catalysed by 6-pyruvoyltetrahydropterin/6-carboxytetrahydropterin synthase: queD.
  7,8-Dihydroneopterin 3'-triphosphate <=> 7,8-Dihydromonapterin 3'-triphosphate (R11082, EC 5.1.99.7). Catalysed by D-erythro-7,8-dihydroneopterin triphosphate epimerase: folX (LOY40_04580).
  7,8-Dihydroneopterin => 7,8-Dihydroxanthopterin. 7,8-Dihydroneopterin + Oxygen <=> 7,8-Dihydroxanthopterin + Formate + Glycolaldehyde (R11037, EC 1.13.11.81). Catalysed by 7,8-dihydroneopterin aldolase/epimerase/oxygenase: folB.
  7,8-Dihydroneopterin <=> 7,8-Dihydromonapterin (R11073, EC 5.1.99.8). Catalysed by 7,8-dihydroneopterin aldolase/epimerase/oxygenase: folB.
  7,8-Dihydromonapterin => 5,6,7,8-Tetrahydromonapterin. 5,6,7,8-Tetrahydromonapterin + NADP+ <=> 7,8-Dihydromonapterin + NADPH + H+ (R11019, EC 1.5.1.50). Catalysed by dihydromonapterin reductase / dihydrofolate reductase: folM.
  Dihydrofolate <=> Folate. Dihydrofolate + NAD+ <=> Folate + NADH + H+ (R02235, EC 1.5.1.3). Catalysed by dihydrofolate reductase: LOY40_27510.
  Folate => Tetrahydrofolate. Tetrahydrofolate + 2 NAD+ <=> Folate + 2 NADH + 2 H+ (R00937, EC 1.5.1.3). Catalysed by dihydrofolate reductase: LOY40_27510.
  Tetrahydrofolate <=> THF-L-glutamate. ATP + Tetrahydrofolate + L-Glutamate <=> ADP + Orthophosphate + THF-L-glutamate (R00942, EC 6.3.2.17). Catalysed by dihydrofolate synthase / folylpolyglutamate synthase: folC.
  Folate => Tetrahydrofolate. Tetrahydrofolate + 2 NADP+ <=> Folate + 2 NADPH + 2 H+ (R00940, EC 1.5.1.3). Catalysed by dihydrofolate reductase: LOY40_27510.
  Dihydrofolate <=> Folate. Dihydrofolate + NADP+ <=> Folate + NADPH + H+ (R02236, EC 1.5.1.3). Catalysed by dihydrofolate reductase: LOY40_27510.
  Tetrahydrobiopterin => 4a-Hydroxytetrahydrobiopterin. L-Phenylalanine + Tetrahydrobiopterin + Oxygen <=> L-Tyrosine + 4a-Hydroxytetrahydrobiopterin (R07211, EC 1.14.16.1). Catalysed by phenylalanine-4-hydroxylase: phhA (LOY40_21075).
  4a-Hydroxytetrahydrobiopterin => Dihydrobiopterin. 4a-Hydroxytetrahydrobiopterin <=> Dihydrobiopterin + H2O (R04734, EC 4.2.1.96). Catalysed by 4a-hydroxytetrahydrobiopterin dehydratase: LOY40_21080.
  7,8-Dihydrobiopterin => Tetrahydrobiopterin. Tetrahydrobiopterin + NADP+ <=> 7,8-Dihydrobiopterin + NADPH + H+ (R11765, EC 1.5.1.3). Catalysed by dihydrofolate reductase: LOY40_27510.
  Molybdoenzyme molybdenum cofactor => Guanylyl molybdenum cofactor. Molybdoenzyme molybdenum cofactor + GTP <=> Guanylyl molybdenum cofactor + Diphosphate (R11581, EC 2.7.7.77). Catalysed by molybdenum cofactor guanylyltransferase: mobA (LOY40_20025).
  Molybdoenzyme molybdenum cofactor => Cytidylyl molybdenum cofactor. Molybdoenzyme molybdenum cofactor + CTP <=> Cytidylyl molybdenum cofactor + Diphosphate (R11582, EC 2.7.7.76). Catalysed by molybdenum cofactor cytidylyltransferase: LOY40_08215.
  Chorismate => 4-Amino-4-deoxychorismate. Chorismate + L-Glutamine <=> 4-Amino-4-deoxychorismate + L-Glutamate (R01716, EC 2.6.1.85). Catalysed by para-aminobenzoate synthetase component I: pabB (LOY40_08740).
  4-Amino-4-deoxychorismate => 4-Aminobenzoate. 4-Amino-4-deoxychorismate <=> 4-Aminobenzoate + Pyruvate (R05553, EC 4.1.3.38). Catalysed by 4-amino-4-deoxychorismate lyase: pabC (LOY40_08290).
  THF-polyglutamate <=> THF-polyglutamate. ATP + THF-polyglutamate(n) + L-Glutamate <=> ADP + Orthophosphate + THF-polyglutamate(n+1) (R04241, EC 6.3.2.17). Catalysed by dihydrofolate synthase / folylpolyglutamate synthase: folC.

This pathway is Folate biosynthesis - Pseudomonas alvandae B21-020.
KEGG pathway pcas00790
Class: Metabolism > Metabolism of cofactors and vitamins

[Modules complete in this genome]
  Tetrahydrofolate biosynthesis, GTP => THF (M00126)
  Molybdenum cofactor biosynthesis, GTP => molybdenum cofactor (M00880)
  PreQ1 biosynthesis, GTP => 7-Aminomethyl-7-deazaguanine (M00988)
